Cardiolipin Biosynthesis CL(14:0/16:1(9Z)/20:2(11Z,14Z)/22:5(4Z,7Z,10Z,13Z,16Z)) (SMP0200216)

Organism: Homo sapiens
Category: Metabolite Pathway / Metabolic

Description
Cardiolipin (CL) is an important component of the inner mitochondrial membrane where it constitutes about 20% of the total lipid composition. It is essential for the optimal function of numerous enzymes that are involved in mitochondrial energy metabolism (Wikipedia). Cardiolipin biosynthesis occurs mainly in the mitochondria, but there also exists an alternative synthesis route for CDP-diacylglycerol that takes place in the endoplasmic reticulum. This second route may supplement this pathway. All membrane-localized enzymes are coloured dark green in the image. First, dihydroxyacetone phosphate (or glycerone phosphate) from glycolysis is used by the cytosolic enzyme glycerol-3-phosphate dehydrogenase [NAD(+)] to synthesize sn-glycerol 3-phosphate. Second, the mitochondrial outer membrane enzyme glycerol-3-phosphate acyltransferase esterifies an acyl-group to the sn-1 position of sn-glycerol 3-phosphate to form 1-acyl-sn-glycerol 3-phosphate (lysophosphatidic acid or LPA). Third, the enzyme 1-acyl-sn-glycerol-3-phosphate acyltransferase converts LPA into phosphatidic acid (PA or 1,2-diacyl-sn-glycerol 3-phosphate) by esterifying an acyl-group to the sn-2 position of the glycerol backbone. PA is then transferred to the inner mitochondrial membrane to continue cardiolipin synthesis. Fourth, magnesium-dependent phosphatidate cytidylyltransferase catalyzes the conversion of PA into CDP-diacylglycerol. Fifth, CDP-diacylglycerol--glycerol-3-phosphate 3-phosphatidyltransferase synthesizes phosphatidylglycerophosphate (PGP). Sixth, phosphatidylglycerophosphatase and protein-tyrosine phosphatase dephosphorylates PGP to form phosphatidylglycerol (PG). Last, cardiolipin synthase catalyzes the synthesis of cardiolipin by transferring a phosphatidyl group from a second CDP-diacylglycerol to PG. It requires a divalent metal cation cofactor.

Reactions among these elements
1. Dihydroxyacetone phosphate + NADH => Glycerol 3-phosphate + NAD; catalyst: Glycerol-3-phosphate dehydrogenase [NAD(+)], cytoplasmic (GPD1)
2. CDP-DG(14:0/16:1(9Z)) + Glycerol 3-phosphate => PGP(14:0/16:1(9Z)) + Cytidine monophosphate; catalyst: CDP-diacylglycerol--glycerol-3-phosphate 3-phosphatidyltransferase, mitochondrial
3. Tetradecanoyl-CoA  + Glycerol 3-phosphate => Coenzyme A + LysoPA(14:0/0:0); catalyst: Glycerol-3-phosphate acyltransferase (GPAM), glycerol-3-phosphate acyltransferase
4. LysoPA(14:0/0:0) + Palmitoleyl-CoA => Coenzyme A + PA(14:0/16:1(9Z)); catalyst: 1-Acyl-sn-glycerol-3-phosphate acyltransferase epsilon

Proteins
Glycerol-3-phosphate dehydrogenase [NAD(+)], cytoplasmic (GPD1, P21695); 1-Acyl-sn-glycerol-3-phosphate acyltransferase epsilon (AGPAT5, Q9NUQ2); Phosphatidate cytidylyltransferase 2 (CDS2, O95674); CDP-diacylglycerol--glycerol-3-phosphate 3-phosphatidyltransferase, mitochondrial (PGS1, Q32NB8); Phosphatidylglycerophosphatase and protein-tyrosine phosphatase 1 (PTPMT1, Q8WUK0); Cardiolipin synthase (CRLS1, Q9UJA2); Glycerol-3-phosphate acyltransferase

Genes in the diagram
GPAM

Metabolites
CDP-DG(14:0/16:1(9Z)); Coenzyme A; Cytidine monophosphate; Cytidine triphosphate; Dihydroxyacetone phosphate; Glycerol 3-phosphate; Hydrogen Ion; LysoPA(14:0/0:0); NAD; NADH; PA(14:0/16:1(9Z)); Palmitoleyl-CoA; PG(16:0/16:0); PGP(14:0/16:1(9Z)); Phosphate; Pyrophosphate; Tetradecanoyl-CoA ; Water

References
PMID 16678169, PMID 21173190, PMID 22409430, PMID 16460752, PMID 24549054, PMID 7772607, PMID 14702039, PMID 17974005